metacyc_16_0_correct_with_REVERSE (sthiele/pyasp): sesamin biosynthesis
Organism: an organism or community that the file does not name
5 reactions.
The model file names no subsystems; reactions are grouped by the subsystem or pathway that their identifiers have in BiGG, VMH, KEGG or MetaCyc, so a group may be only a fragment of its pathway.

1. RXN-8695
   H+: H + (+)-pinoresinol: C20H22O6 + NADPH: C21H26N7O17P3 + oxygen: O2 → (+)-piperitol: C20H20O6 + NADP+: C21H25N7O17P3 + 2 H2O: H2O  (CCO-CYTOSOL)

2. RXN-8703
   2 H+: H + (+)-piperitol: C20H20O6 + oxygen: O2 → (+)-sesamolinol: C20H20O7 + H2O: H2O  (CCO-CYTOSOL)

3. RXN-8704
   2 H+: H + (+)-sesamolinol: C20H20O7 + oxygen: O2 → (+)-sesamolin: C20H18O7 + 2 H2O: H2O  (CCO-CYTOSOL)

4. RXN-8696
   H+: H + (+)-piperitol: C20H20O6 + NADPH: C21H26N7O17P3 + oxygen: O2 → (+)-sesamin: C20H18O6 + NADP+: C21H25N7O17P3 + 2 H2O: H2O  (CCO-CYTOSOL)

5. RXN-8705
   2 H+: H + (+)-sesamin: C20H18O6 + oxygen: O2 → (+)-sesamolin: C20H18O7 + H2O: H2O  (CCO-CYTOSOL)